Glutamate metabolism in Escherichia coli O157 H str H 2687
Subsystem of AGORA2 Escherichia coli O157 H str H 2687, a genome-scale metabolic model of Escherichia coli O157 H str H 2687, version 2.01. It holds 10 reactions and 15 genes.

1. glutamate racemase (GLUR), EC 5.1.1.3
   D-Glutamate <-> L-glutamate  (cytosol)
   Genes: 926028.3.2911.peg

2. 4-aminobutyrate transaminase (ABTAr), EC 2.6.1.19
   4-Aminobutanoate + 2-Oxoglutarate <-> L-glutamate + Succinic semialdehyde  (cytosol)
   Genes: ECO2687_RS01315 or ECO2687_RS16575

3. L-Alanine Transaminase (ALATA_L), EC 2.6.1.2
   2-Oxoglutarate + L-alanine <-> L-glutamate + Pyruvate  (cytosol)
   Genes: 926028.3.1062.peg

4. Glutamine Synthetase (GLNS), EC 6.3.1.2
   ATP + L-glutamate + Ammonium -> ADP + L-glutamine + proton + hydrogenphosphate  (cytosol)
   Genes: 926028.3.2796_18.peg

5. glutaminase (GLUN), EC 1.4.1.13, 1.4.7.1, 3.5.1.2, 3.5.1.38, 4.3.3.6, 6.3.4.2, 6.3.5.2, 6.3.5.4, 6.3.5.5
   L-glutamine + Water -> L-glutamate + Ammonium  (cytosol)
   Genes: 926028.3.3606.peg or 926028.3.4919.peg

6. Glutamate Decarboxylase (GLUDC), EC 4.1.1.15
   L-glutamate + proton -> 4-Aminobutanoate + Carbon dioxide  (cytosol)
   Genes: ECO2687_RS12370 or ECO2687_RS00335

7. L-Glutamate:NADP+ oxidoreductase (transaminating) (GLUOX), EC 1.4.1.13
   2 L-glutamate + Nicotinamide adenine dinucleotide phosphate <-> 2-Oxoglutarate + L-glutamine + proton + Nicotinamide adenine dinucleotide phosphate - reduced  (cytosol)
   Genes: (ECO2687_RS16995 or ECO2687_RS13860) and ECO2687_RS13865

8. glutamate synthase (NADH2) (GLUSx), EC 1.4.1.13
   2-Oxoglutarate + L-glutamine + proton + Nicotinamide adenine dinucleotide - reduced -> 2 L-glutamate + Nicotinamide adenine dinucleotide  (cytosol)
   Genes: 926028.3.2036_1.peg or 926028.3.2037_2.peg

9. 1-pyrroline-5-carboxylate dehydrogenase (P5CD), EC 1.5.1.12
   1-Pyrroline-5-carboxylate + 2 Water + Nicotinamide adenine dinucleotide -> L-glutamate + proton + Nicotinamide adenine dinucleotide - reduced  (cytosol)
   Genes: ECO2687_RS03090

10. 1-pyrroline-5-carboxylate dehydrogenase (PUTA3), EC 1.5.1.12
   L-Glutamate 5-semialdehyde + Water + Nicotinamide adenine dinucleotide -> L-glutamate + 2 proton + Nicotinamide adenine dinucleotide - reduced  (cytosol)
   Genes: ECO2687_RS03090

Genes: ECO2687_RS01315, ECO2687_RS16575, 926028.3.1062.peg, 926028.3.2796_18.peg, ECO2687_RS12370, ECO2687_RS00335, 926028.3.3606.peg, 926028.3.4919.peg, ECO2687_RS16995, ECO2687_RS13860, ECO2687_RS13865, 926028.3.2911.peg, 926028.3.2036_1.peg, 926028.3.2037_2.peg, ECO2687_RS03090